Lactobacillus salivarius JCM1046 (Tjmoutinho/Lactobacillus): Steroid biosynthesis
Organism: Ligilactobacillus salivarius
4 reactions and 1 gene.
The model file names no subsystems; reactions are grouped by the subsystem or pathway that their identifiers have in BiGG, VMH, KEGG or MetaCyc, so a group may be only a fragment of its pathway.

reaction | equation | compartment | EC | gene rule | PMID
rxn07312 | S-Adenosyl-L-methionine + Cycloartenol <=> S-Adenosyl-homocysteine + H+ + 24-Methylenecycloartanol | cytosol | 2.1.1.41 | 1624_._19_._peg_._744 | -
S-Adenosyl-L-methionine:zymosterol C-methyltransferase | S-Adenosyl-L-methionine + Zymosterol <=> S-Adenosyl-homocysteine + H+ + Fecosterol | cytosol | 2.1.1.41 | 1624_._19_._peg_._744 | -
(S)-2,3-Epoxysqualene mutase (cyclizing, lanosterol-forming) | Lanosterol => Squalene 2,3-oxide | cytosol | 5.4.99.7 | - | -
squalene,NADPH:oxygen oxidoreductase (2,3-epoxidizing) | H2O + NADP + Squalene 2,3-oxide => NADPH + O2 + H+ + Supraene | cytosol | 1.14.13.132, 1.14.99.7 | - | -